One subsystem of Path2Models BMID000000142150, a genome-scale metabolic model of Deinococcus peraridilitoris (strain DSM 19664 / LMG 22246 / CIP 109416 / KR-200): 41 reactions and 30 genes.
The model assigns no subsystems; reactions are grouped by the KEGG pathway of their KEGG reaction, so a group may be only a fragment of its pathway. Arrows are two-way because the pipeline did not curate directions.

reaction | equation | compartment | EC | gene rule | PMID
protoheme IX farnesyltransferase | H2O + heme b + Farnesyl diphosphate ⇌ diphosphate(3-) + ferroheme o | intracellular | 2.5.1.- | Deipe_0545 | -
R07412 | ferroheme o ⇌ heme a | intracellular | - | Deipe_0544 | -
L-glutamate:tRNA(Glu) ligase (AMP-forming) | ATP + L-glutamate + tRNA(Glu) ⇌ diphosphate(3-) + AMP + L-glutamyl-tRNA(Glu) | intracellular | 6.1.1.17, 6.1.1.24 | Deipe_3719 or Deipe_3775 | -
L-glutamate-semialdehyde: NADP+ oxidoreductase(L-glutamyl-tRNA(Glu)-forming) | H(+) + NADPH + L-glutamyl-tRNA(Glu) ⇌ (S)-4-amino-5-oxopentanoic acid zwitterion + NADP(+) + tRNA(Glu) | intracellular | 1.2.1.70 | Deipe_2450 | -
(S)-4-Amino-5-oxopentanoate 4,5-aminomutase | 5-aminolevulinate ⇌ (S)-4-amino-5-oxopentanoic acid zwitterion | intracellular | 5.4.3.8 | Deipe_1025 | -
R05222 | H(+) + GTP + adenosylcobinamide phosphate(1-) ⇌ diphosphate(3-) + adenosylcobinamide-GDP | intracellular | 2.7.7.62 | Deipe_2320 | -
R05223 | H(+) + GMP(3-) + adenosylcobalamin ⇌ adenosylcobinamide-GDP + alpha-ribazole | intracellular | 2.7.8.26 | Deipe_0603 | -
R04594 | alpha-ribazole + phosphate ⇌ alpha-ribazole 5'-phosphate(2-) + H2O | intracellular | 3.1.3.73 | Deipe_0604 | -
Nicotinate-nucleotide:dimethylbenzimidazole phospho-D-ribosyltransferase | H(+) + alpha-ribazole 5'-phosphate(2-) + nicotinate ⇌ 5,6-dimethylbenzimidazole + nicotinate beta-D-ribonucleotide | intracellular | 2.4.2.21 | Deipe_0607 | -
Magnesium-protoporphyrin IX chelatase | H2O + ATP + Mg(2+) + Protoporphyrin ⇌ 3 H(+) + ADP + phosphate + Mg-protoporphyrin | intracellular | 6.6.1.1 | Deipe_1138 or Deipe_2315 | -
porphobilinogen:(4-[2-carboxyethyl]-3-[carboxymethyl]pyrrol-2-yl)methyltransferase (hydrolysing) | H2O + 4 porphobilinogen(1-) ⇌ 4 NH4(+) + preuroporphyrinogen(8-) | intracellular | 2.5.1.61, 4.2.1.24, 4.3.1.8 | Deipe_2455 | -
Hydroxymethylbilane hydro-lyase(cyclizing) | H2O + uroporphyrinogen III(8-) ⇌ preuroporphyrinogen(8-) | intracellular | 4.2.1.75 | Deipe_2454 | -
5-aminolevulinate hydro-lyase (adding 5-aminolevulinate and cyclizing; porphobilinogen-forming) | H(+) + 2 H2O + porphobilinogen(1-) ⇌ 2 5-aminolevulinate | intracellular | 4.2.1.24 | Deipe_3468 | -
S-Adenosyl-L-methionine:uroporphyrin-III C-methyltransferase | H(+) + 2 H(+) + siroheme ⇌ Fe(2+) + sirohydrochlorin | intracellular | 4.99.1.4 | Deipe_2451 | -
S-Adenosyl-L-methionine:uroporphyrin-III C-methyltransferase | H(+) + NADH(2-) + sirohydrochlorin ⇌ NAD(+) + dihydrosirohydrochlorin | intracellular | 1.3.1.76, 2.1.1.107 | Deipe_2451 | -
S-adenosyl-L-methionine:uroporphyrin-III C-methyltransferase | H(+) + 2 S-adenosyl-L-homocysteine + dihydrosirohydrochlorin ⇌ 2 S-adenosyl-L-methionine + uroporphyrinogen III(8-) | intracellular | 2.1.1.107 | Deipe_2454 | -
coproporphyrinogen-III:S-adenosyl-L-methionine oxidoreductase(decarboxylating) | 2 CO(2) + 2 5'-deoxyadenosine + protoporphyrinogen(2-) + 2 L-methionine zwitterion ⇌ 2 S-adenosyl-L-methionine + coproporphyrinogen III(4-) | intracellular | 1.3.99.22 | Deipe_1749 | -
S-adenosyl-L-methionine:cobalt-factor-II C20-methyltransferase | H(+) + S-adenosyl-L-homocysteine + cobalt-factor III ⇌ S-adenosyl-L-methionine + cobalt-sirohydrochlorin | intracellular | 2.1.1.151 | Deipe_2309 | -
R05809 | S-adenosyl-L-homocysteine + cobalt-precorrin 4 ⇌ S-adenosyl-L-methionine + cobalt-precorrin 3 | intracellular | 2.1.1.131 | Deipe_2312 | -
cobalt-precorrin-4 methyltransferase | H(+) + S-adenosyl-L-homocysteine + cobalt-precorrin 5 ⇌ S-adenosyl-L-methionine + cobalt-precorrin 4 | intracellular | 2.1.1.133 | Deipe_2310 | -
R07774 | CO(2) + S-adenosyl-L-homocysteine + cobalt-precorrin-7 ⇌ S-adenosyl-L-methionine + cobalt-dihydro-precorrin 6 | intracellular | 2.1.1.- | Deipe_2306 | -
S-adenosyl-L-methionine:precorrin-4 C20-methyltransferase | H(+) + precorrin-3A(7-) + S-adenosyl-L-homocysteine ⇌ S-adenosyl-L-methionine + dihydrosirohydrochlorin | intracellular | 2.1.1.130 | Deipe_2309 | -
S-adenosyl-L-methionine:precorrin-3B C17-methyltransferase | 2 H(+) + precorrin-4(8-) + S-adenosyl-L-homocysteine ⇌ precorrin-3B(7-) + S-adenosyl-L-methionine | intracellular | 2.1.1.131 | Deipe_2312 | -
S-adenosyl-L-methionine:precorrin-4 C11 methyltransferase | H(+) + precorrin-5(8-) + S-adenosyl-L-homocysteine ⇌ precorrin-4(8-) + S-adenosyl-L-methionine | intracellular | 2.1.1.133 | Deipe_2310 | -
S-adenosyl-L-methionine:cobalt-precorrin-5B (C1)-methyltransferase | 2 H(+) + S-adenosyl-L-homocysteine + cobalt-precorrin-6A ⇌ S-adenosyl-L-methionine + Cobalt-precorrin 5B | intracellular | 2.1.1.195 | Deipe_2308 | -
cobalt-precorrin 5A acylhydrolase | H(+) + acetaldehyde + Cobalt-precorrin 5B ⇌ 2 H(+) + H2O + cobalt-precorrin 5 | intracellular | 3.7.1.12 | Deipe_2311 | -
sirohydrochlorin cobalt-lyase | H(+) + cobalt-sirohydrochlorin ⇌ Co(2+) + sirohydrochlorin | intracellular | 4.99.1.3 | Deipe_1194 | -
hydrogenobyrinic-acid-a,c-diamide:cobalt cobalt-ligase (ADP-forming) | H2O + ATP + Co(2+) + hydrogenobyrinate a,c-diamide ⇌ 3 H(+) + ADP + phosphate + cob(II)yrinic acid a,c diamide(4-) | intracellular | 6.6.1.2 | Deipe_2314 | -
cobyrinate:L-glutamine amido-ligase (ADP-forming) | 2 H(+) + 2 ADP + 2 L-glutamate + 2 phosphate + cob(II)yrinic acid a,c diamide(4-) ⇌ cob(II)yrinate(6-) + 2 H2O + 2 ATP + 2 L-glutamine zwitterion | intracellular | 6.3.5.11 | Deipe_2316 | -
R05814 | cob(II)yrinate(6-) ⇌ cobalt-precorrin-8X | intracellular | 5.4.1.2 | Deipe_2307 | -
R05224 | 2 H2O + 2 ATP + 2 L-glutamine zwitterion + hydrogenobyrinate ⇌ 2 H(+) + 2 ADP + 2 L-glutamate + 2 phosphate + hydrogenobyrinate a,c-diamide | intracellular | 6.3.5.9 | Deipe_2316 | -
R05225 | 4 H(+) + 4 ADP + adenosylcobyrate + 4 L-glutamate + 4 phosphate ⇌ adenosylcob(III)yrinate a,c-diamide + 4 H2O + 4 ATP + 4 L-glutamine zwitterion | intracellular | 6.3.5.10 | Deipe_2319 | -
ATP:cob(I)yrinic acid-a,c-diamide Cobeta-adenosyltransferase | H(+) + ATP + Cob(I)yrinate a,c diamide ⇌ adenosylcob(III)yrinate a,c-diamide + triphosphate(4-) | intracellular | 2.5.1.17 | Deipe_2304 | -
ATP:cobinamide Cobeta-adenosyltransferase | H(+) + cob(I)inamide + ATP ⇌ triphosphate(4-) + adenosylcobinamide | intracellular | 2.5.1.17 | Deipe_2304 | -
R05221 | H(+) + ADP + adenosylcobinamide phosphate(1-) ⇌ ATP + adenosylcobinamide | intracellular | 2.7.1.156 | Deipe_2320 | -
R06558 | H(+) + GTP + adenosylcobinamide ⇌ H(+) + GDP(2-) + adenosylcobinamide phosphate(1-) | intracellular | 2.7.1.156 | Deipe_2320 | -
adenosylcobyric acid:(R)-1-aminopropan-2-yl phosphate ligase | H(+) + ADP + adenosylcobinamide phosphate(1-) + phosphate ⇌ (R)-1-ammoniopropan-2-yl phosphate(1-) + ATP + adenosylcobyrate | intracellular | 6.3.1.10 | Deipe_2317 | -
adenosylcobyric acid:(R)-1-aminopropan-2-ol ligase (ADP-forming) | H(+) + adenosylcobinamide + ADP + phosphate ⇌ (2R)-2-hydroxypropylammonium + ATP + adenosylcobyrate | intracellular | 6.3.1.10 | Deipe_2317 | -
adenosylcobinamide amidohydrolase | H2O + adenosylcobinamide ⇌ (2R)-2-hydroxypropylammonium + adenosylcobyrate | intracellular | 3.5.1.90 | Deipe_2317 | -
Coproporphyrinogen:oxygen oxidoreductase(decarboxylating) | 2 H(+) + dioxygen + coproporphyrinogen III(4-) ⇌ 2 CO(2) + 2 H2O + protoporphyrinogen(2-) | intracellular | 1.3.3.3 | Deipe_1749 | -
Precorrin 8X 11,12-methylmutase | H(+) + precorrin-8X(7-) ⇌ hydrogenobyrinate | intracellular | 5.4.1.2 | Deipe_2307 | -

Genes: Deipe_1749, Deipe_0545, Deipe_1138, Deipe_2315, Deipe_2454, Deipe_2455, Deipe_3468, Deipe_1025, Deipe_2450, Deipe_3719, Deipe_3775, Deipe_2451, Deipe_1194, Deipe_2309, Deipe_2312, Deipe_2310, Deipe_2306, Deipe_2307, Deipe_2316, Deipe_2314, Deipe_2304, Deipe_2319, Deipe_2320, Deipe_0603, Deipe_0604, Deipe_0607, Deipe_0544, Deipe_2317, Deipe_2311, Deipe_2308

Subsystem: Porphyrin and chlorophyll metabolism